Fatty acid oxidation in Staphylococcus aureus M1044
Subsystem of AGORA2 Staphylococcus aureus M1044, a genome-scale metabolic model of Staphylococcus aureus M1044, version 2.01. It holds 9 reactions and 8 genes.

1. acetyl-CoA C-acyltransferase (butanoyl-CoA) (r) (ACACT2r), EC 2.3.1.16
   Acetyl-CoA + Butanoyl-CoA <=> 3-Oxohexanoyl-CoA + Coenzyme A  (cytosol)
   Genes: (WUU_RS09220 or WUU_RS10250 or WUU_RS04950) or (WUU_RS10250 or WUU_RS09220)

2. acetyl-CoA C-acyltransferase (hexanoyl-CoA) (r) (ACACT3r), EC 2.3.1.16
   Acetyl-CoA + Hexanoyl-CoA (n-C6:0CoA) <=> 3-Oxooctanoyl-CoA + Coenzyme A  (cytosol)
   Genes: WUU_RS10250 or WUU_RS09220 or WUU_RS04950

3. acetyl-CoA C-acyltransferase (octanoyl-CoA) (r) (ACACT4r), EC 2.3.1.16
   Acetyl-CoA + Octanoyl-CoA (n-C8:0CoA) <=> 3-Oxodecanoyl-CoA + Coenzyme A  (cytosol)
   Genes: WUU_RS09220 or WUU_RS10250 or WUU_RS04950

4. acetyl-CoA C-acyltransferase (decanoyl-CoA) (r) (ACACT5r), EC 2.3.1.16
   Acetyl-CoA + Decanoyl-CoA (n-C10:0CoA) <=> 3-Oxododecanoyl-CoA + Coenzyme A  (cytosol)
   Genes: WUU_RS04950 or WUU_RS10250 or WUU_RS09220

5. acetyl-CoA C-acyltransferase (dodecanoyl-CoA) (r) (ACACT6r), EC 2.3.1.16
   Acetyl-CoA + Dodecanoyl-CoA (n-C12:0CoA) <=> 3-Oxotetradecanoyl-CoA + Coenzyme A  (cytosol)
   Genes: WUU_RS10250 or WUU_RS09220 or WUU_RS04950

6. acetyl-CoA C-acyltransferase (tetradecanoyl-CoA) (r) (ACACT7r), EC 2.3.1.16
   Acetyl-CoA + Tetradecanoyl-CoA (n-C14:0CoA) <=> 3-oxopalmitoyl-CoA(4-) + Coenzyme A  (cytosol)
   Genes: WUU_RS04950 or WUU_RS10250 or WUU_RS09220

7. Acetyl Coenzyme A Carboxylase (ACCOAC), EC 6.4.1.2
   Acetyl-CoA + ATP + Bicarbonate => ADP + proton + Malonyl-CoA + hydrogenphosphate  (cytosol)
   Genes: WUU_RS15560 or WUU_RS15565

8. Malonyl Coenzyme A-Acp Transacylase (MCOATA), EC 2.3.1.85
   acyl carrier protein + Malonyl-CoA <=> Coenzyme A + Malonyl-[acyl-carrier protein]  (cytosol)
   Genes: WUU_RS13430

9. Acetyl Coenzyme A Acp Transacylase (ACOATA), EC 2.3.1.38
   acyl carrier protein + Acetyl-CoA <=> Acetyl-ACP + Coenzyme A  (cytosol)
   Genes: WUU_RS12040 and WUU_RS12035